# Nitrogen cycle - Arthrobacter sp. UKPF54-2
KEGG pathway artu01310
Organism: Arthrobacter sp. UKPF54-2 (Prokaryotes > Bacteria > Actinomycetota > Arthrobacter)
The steps and any description are KEGG's general ones. This genome's genes are matched to them by orthology.
Only part of this genome's gene assignments is listed here.
Class: Pathway map

Dissimilatory nitrate reduction, nitrate => ammonia (module M00530, complete in this genome)
1. Nitrate => Nitrite. Nitrite + Acceptor + H2O <=> Nitrate + Reduced acceptor (R00798, EC 1.7.99.-). Catalysed by assimilatory nitrate reductase electron transfer subunit: E7Y32_00515; nitrate reductase / nitrite oxidoreductase, beta subunit: narH (E7Y32_04250); assimilatory nitrate reductase catalytic subunit: E7Y32_00510; nitrate reductase gamma subunit: narI (E7Y32_04240). Alternatively: Nitrate + Hydroquinone <=> Nitrite + Quinone + H2O (R09497, EC 1.7.5.1). Catalysed by nitrate reductase / nitrite oxidoreductase, beta subunit: narH; nitrate reductase gamma subunit: narI.
2. Nitrite => Ammonia. Ammonia + 3 NAD+ + 2 H2O <=> Nitrite + 3 NADH + 3 H+ (R00787, EC 1.7.1.15). Catalysed by nitrite reductase (NADH) small subunit: nirD (E7Y32_00575).

Modules complete in this genome
Dissimilatory nitrate reduction, nitrate => ammonia (M00530)
